Fatty acid elongation in Staphylococcus aureus subsp. aureus NCTC 8325
Subsystem of Staphylococcus aureus subsp. aureus NCTC 8325 (ModelSEED/ProjectNotebooks), a genome-scale metabolic model of Staphylococcus aureus subsp. aureus NCTC 8325. It holds 18 reactions and 5 genes.
The model file names no subsystems; reactions are grouped by the subsystem or pathway that their identifiers have in BiGG, VMH, KEGG or MetaCyc, so a group may be only a fragment of its pathway.

- (S)-3-Hydroxydodecanoyl-CoA <=> (2E)-Dodecenoyl-CoA + H2O in the cytosol. (S)-3-Hydroxydodecanoyl-CoA hydro-lyase (EC 4.2.1.17, 4.2.1.74), encoded by peg_206.
- (S)-3-Hydroxytetradecanoyl-CoA + NAD <=> H+ + NADH + 3-Oxotetradecanoyl-CoA in the cytosol. (S)-3-Hydroxytetradecanoyl-CoA:NAD+ oxidoreductase (EC 1.1.1.211, 1.1.1.35), encoded by peg_2478 or peg_206.
- Acetyl-CoA + Lauroyl-CoA <=> 3-Oxotetradecanoyl-CoA + CoA in the cytosol. Lauroyl-CoA:acetyl-CoA C-acyltransferase (EC 2.3.1.16), encoded by peg_340 or peg_544 or peg_205.
- (S)-Hydroxyhexanoyl-CoA <=> (2E)-Hexenoyl-CoA + H2O in the cytosol. (S)-Hydroxyhexanoyl-CoA hydro-lyase (EC 4.2.1.-, 4.2.1.17, 4.2.1.74), encoded by peg_206.
- (S)-3-Hydroxyhexadecanoyl-CoA <=> (2E)-Hexadecenoyl-CoA + H2O in the cytosol. (S)-3-Hydroxyhexadecanoyl-CoA hydro-lyase (EC 4.2.1.17, 4.2.1.74), encoded by peg_206.
- (S)-Hydroxydecanoyl-CoA + NAD <=> H+ + NADH + 3-Oxodecanoyl-CoA in the cytosol. (S)-Hydroxydecanoyl-CoA:NAD+ oxidoreductase (EC 1.1.1.211, 1.1.1.35), encoded by peg_2478 or peg_206.
- Octanoyl-CoA + Acetyl-CoA <=> CoA + 3-Oxodecanoyl-CoA in the cytosol. Octanoyl-CoA:acetyl-CoA C-acyltransferase (EC 2.3.1.16), encoded by peg_340 or peg_544 or peg_205.
- Acetyl-CoA + Decanoyl-CoA <=> 3-Oxododecanoyl-CoA + CoA in the cytosol. Decanoyl-CoA:acetyl-CoA C-acyltransferase (EC 2.3.1.16), encoded by peg_340 or peg_544 or peg_205.
- NAD + (S)-3-Hydroxydodecanoyl-CoA <=> 3-Oxododecanoyl-CoA + H+ + NADH in the cytosol. (S)-3-Hydroxydodecanoyl-CoA:NAD+ oxidoreductase (EC 1.1.1.211, 1.1.1.35), encoded by peg_2478 or peg_206.
- (S)-3-Hydroxytetradecanoyl-CoA <=> (2E)-Tetradecenoyl-CoA + H2O in the cytosol. (S)-3-Hydroxytetradecanoyl-CoA hydro-lyase (EC 4.2.1.17, 4.2.1.74), encoded by peg_206.
- Acetyl-CoA + Hexanoyl-CoA <=> 3-Oxooctanoyl-CoA + CoA in the cytosol. Hexanoyl-CoA:acetyl-CoA C-acyltransferase (EC 2.3.1.16), encoded by peg_340 or peg_544 or peg_205.
- NAD + (S)-Hydroxyoctanoyl-CoA <=> H+ + NADH + 3-Oxooctanoyl-CoA in the cytosol. (S)-Hydroxyoctanoyl-CoA:NAD+ oxidoreductase (EC 1.1.1.211, 1.1.1.35), encoded by peg_2478 or peg_206.
- (S)-Hydroxyoctanoyl-CoA <=> (2E)-Octenoyl-CoA + H2O in the cytosol. (S)-Hydroxyoctanoyl-CoA hydro-lyase (EC 4.2.1.17, 4.2.1.74), encoded by peg_206.
- (S)-Hydroxydecanoyl-CoA <=> (2E)-Decenoyl-CoA + H2O in the cytosol. (S)-Hydroxydecanoyl-CoA hydro-lyase (EC 4.2.1.17, 4.2.1.74), encoded by peg_206.
- NAD + (S)-Hydroxyhexanoyl-CoA <=> 3-Oxohexanoyl-CoA + H+ + NADH in the cytosol. (S)-Hydroxyhexanoyl-CoA:NAD+ oxidoreductase (EC 1.1.1.211, 1.1.1.35), encoded by peg_2478 or peg_206.
- Acetyl-CoA + Butyryl-CoA <=> 3-Oxohexanoyl-CoA + CoA in the cytosol. Acetyl-CoA:acetyl-CoA C-acetyltransferase (EC 2.3.1.16, 2.3.1.9), encoded by peg_340 or peg_544 or peg_205.
- (S)-3-Hydroxyhexadecanoyl-CoA + NAD <=> 3-Oxopalmitoyl-CoA + H+ + NADH in the cytosol. (S)-3-Hydroxyhexadecanoyl-CoA:NAD+ oxidoreductase (EC 1.1.1.211, 1.1.1.35), encoded by peg_2478 or peg_206.
- Acetyl-CoA + Myristoyl-CoA <=> 3-Oxopalmitoyl-CoA + CoA in the cytosol. myristoyl-CoA:acetylCoA C-myristoyltransferase (EC 2.3.1.155, 2.3.1.16), encoded by peg_340 or peg_544 or peg_205.